A KEGG organism pathway
Organism: Salmonella enterica subsp. enterica serovar Typhimurium var. 5- CFSAN001921 (Prokaryotes > Bacteria > Enterobacteria > Salmonella)
Projected from a reference pathway through KEGG orthologs, so not all of it need apply to this organism.

## Reaction sequence 1
1) alpha-D-Glucose => alpha-D-Glucose 6-phosphate. ATP + alpha-D-Glucose <=> ADP + alpha-D-Glucose 6-phosphate (R01786, EC 2.7.1.2). Catalysed by glucokinase: glk (CFSAN001921_04760).
2) alpha-D-Glucose 6-phosphate <=> D-Fructose 6-phosphate (R13199, EC 5.3.1.9). Catalysed by glucose-6-phosphate isomerase: pgi (CFSAN001921_19310); glucose-6-phosphate isomerase, archaeal: CFSAN001921_03330.
3) D-Fructose 6-phosphate => D-Fructose 1,6-bisphosphate. ATP + D-Fructose 6-phosphate <=> ADP + D-Fructose 1,6-bisphosphate (R00756, EC 2.7.1.11). Catalysed by 6-phosphofructokinase 1: CFSAN001921_20110; 6-phosphofructokinase 2: CFSAN001921_10525.
4) D-Fructose 1,6-bisphosphate <=> Glycerone phosphate + D-Glyceraldehyde 3-phosphate (R01068, EC 4.1.2.13). Catalysed by fructose-bisphosphate aldolase, class II: CFSAN001921_01690; fructose-bisphosphate aldolase, class I: CFSAN001921_06085.
5) Glycerone phosphate <=> D-Glyceraldehyde 3-phosphate. D-Glyceraldehyde 3-phosphate <=> Glycerone phosphate (R01015, EC 5.3.1.1). Catalysed by triosephosphate isomerase (TIM): CFSAN001921_20015.
6) D-Glyceraldehyde 3-phosphate <=> 3-Phospho-D-glyceroyl phosphate. D-Glyceraldehyde 3-phosphate + Orthophosphate + NAD+ <=> 3-Phospho-D-glyceroyl phosphate + NADH + H+ (R01061, EC 1.2.1.12). Catalysed by glyceraldehyde 3-phosphate dehydrogenase (phosphorylating): CFSAN001921_10705.
7) 3-Phospho-D-glyceroyl phosphate <=> 3-Phospho-D-glycerate. ATP + 3-Phospho-D-glycerate <=> ADP + 3-Phospho-D-glyceroyl phosphate (R01512, EC 2.7.2.3). Catalysed by phosphoglycerate kinase: CFSAN001921_01685.
8) 3-Phospho-D-glycerate <=> 2-Phospho-D-glycerate. 2-Phospho-D-glycerate <=> 3-Phospho-D-glycerate (R01518, EC 5.4.2.11, 5.4.2.12). Catalysed by 2,3-bisphosphoglycerate-dependent phosphoglycerate mutase: gpmA (CFSAN001921_13165); 2,3-bisphosphoglycerate-independent phosphoglycerate mutase: CFSAN001921_21925; 2,3-bisphosphoglycerate-dependent phosphoglycerate mutase: CFSAN001921_17500.
9) 2-Phospho-D-glycerate <=> Phosphoenolpyruvate. 2-Phospho-D-glycerate <=> Phosphoenolpyruvate + H2O (R00658, EC 4.2.1.11). Catalysed by enolase 1/2/3: eno (CFSAN001921_02315).
10) Phosphoenolpyruvate => Pyruvate. ATP + Pyruvate <=> ADP + Phosphoenolpyruvate (R00200, EC 2.7.1.40). Catalysed by pyruvate kinase: CFSAN001921_10255, CFSAN001921_07625.

## Reaction sequence 2
1) Oxaloacetate => Phosphoenolpyruvate. ATP + Oxaloacetate <=> ADP + Phosphoenolpyruvate + CO2 (R00341, EC 4.1.1.49). Catalysed by phosphoenolpyruvate carboxykinase (ATP): CFSAN001921_22945.
2) Phosphoenolpyruvate <=> 2-Phospho-D-glycerate. Reaction R00658 (eno), as in step 9 of reaction sequence 1.
3) 2-Phospho-D-glycerate <=> 3-Phospho-D-glycerate. Reaction R01518 (gpmA, CFSAN001921_21925, CFSAN001921_17500), as in step 8 of reaction sequence 1.
4) 3-Phospho-D-glycerate <=> 3-Phospho-D-glyceroyl phosphate. Reaction R01512 (CFSAN001921_01685), as in step 7 of reaction sequence 1.
5) 3-Phospho-D-glyceroyl phosphate <=> D-Glyceraldehyde 3-phosphate. Reaction R01061 (CFSAN001921_10705), as in step 6 of reaction sequence 1.
6) D-Glyceraldehyde 3-phosphate <=> Glycerone phosphate. Reaction R01015 (CFSAN001921_20015), as in step 5 of reaction sequence 1.
7) Glycerone phosphate + D-Glyceraldehyde 3-phosphate <=> D-Fructose 1,6-bisphosphate. Reaction R01068 (CFSAN001921_01690, CFSAN001921_06085), as in step 4 of reaction sequence 1.
8) D-Fructose 1,6-bisphosphate => D-Fructose 6-phosphate. D-Fructose 1,6-bisphosphate + H2O <=> D-Fructose 6-phosphate + Orthophosphate (R00762, EC 3.1.3.11). Catalysed by fructose-1,6-bisphosphatase II: CFSAN001921_19995; fructose-1,6-bisphosphatase I: CFSAN001921_18335.

## Reaction sequence 3
1) Pyruvate + Thiamin diphosphate => 2-(alpha-Hydroxyethyl)thiamine diphosphate. Pyruvate + Thiamin diphosphate <=> 2-(alpha-Hydroxyethyl)thiamine diphosphate + CO2 (R00014, EC 1.2.4.1). Catalysed by pyruvate dehydrogenase E1 component: aceE (CFSAN001921_16655).
2) 2-(alpha-Hydroxyethyl)thiamine diphosphate + Enzyme N6-(lipoyl)lysine <=> [Dihydrolipoyllysine-residue acetyltransferase] S-acetyldihydrolipoyllysine + Thiamin diphosphate (R03270, EC 1.2.4.1). Catalysed by pyruvate dehydrogenase E1 component: aceE.
3) [Dihydrolipoyllysine-residue acetyltransferase] S-acetyldihydrolipoyllysine <=> Acetyl-CoA + Enzyme N6-(dihydrolipoyl)lysine. Acetyl-CoA + Enzyme N6-(dihydrolipoyl)lysine <=> CoA + [Dihydrolipoyllysine-residue acetyltransferase] S-acetyldihydrolipoyllysine (R02569, EC 2.3.1.12). Catalysed by pyruvate dehydrogenase E2 component (dihydrolipoyllysine-residue acetyltransferase): aceF (CFSAN001921_16650).
* Alternative to steps 1-3: Pyruvate => Acetyl-CoA. Pyruvate + CoA + NAD+ <=> Acetyl-CoA + CO2 + NADH + H+ (R00209, EC 1.2.1.104). Catalysed by pyruvate dehydrogenase E1 component: aceE; dihydrolipoyl dehydrogenase: CFSAN001921_16645; pyruvate dehydrogenase E2 component (dihydrolipoyllysine-residue acetyltransferase): aceF. Alternatively: 2 Reduced ferredoxin + Acetyl-CoA + CO2 + 2 H+ <=> 2 Oxidized ferredoxin + Pyruvate + CoA (R01196, EC 1.2.7.1). Catalysed by pyruvate-ferredoxin/flavodoxin oxidoreductase: CFSAN001921_08850. Alternatively: Pyruvate + CoA + Oxidized flavodoxin <=> Acetyl-CoA + CO2 + Reduced flavodoxin (R10866, EC 1.2.8.1). Catalysed by pyruvate-ferredoxin/flavodoxin oxidoreductase: CFSAN001921_08850.
4) Enzyme N6-(dihydrolipoyl)lysine <=> Enzyme N6-(lipoyl)lysine. Enzyme N6-(dihydrolipoyl)lysine + NAD+ <=> Enzyme N6-(lipoyl)lysine + NADH + H+ (R07618, EC 1.8.1.4). Catalysed by dihydrolipoyl dehydrogenase: CFSAN001921_16645.

## Further reactions
* alpha-D-Glucose <=> beta-D-Glucose (R01602, EC 5.1.3.3). Catalysed by aldose 1-epimerase: galM (CFSAN001921_13160), CFSAN001921_20340.
* beta-D-Glucose => beta-D-Glucose 6-phosphate. ATP + beta-D-Glucose <=> ADP + beta-D-Glucose 6-phosphate (R01600, EC 2.7.1.2). Catalysed by glucokinase: glk.
* alpha-D-Glucose 6-phosphate <=> beta-D-Glucose 6-phosphate (R02739, EC 5.1.3.15, 5.3.1.9). Catalysed by glucose-6-phosphate 1-epimerase: CFSAN001921_10715; glucose-6-phosphate isomerase: pgi; glucose-6-phosphate isomerase, archaeal: CFSAN001921_03330.
* alpha-D-Glucose 6-phosphate <=> beta-D-Fructose 6-phosphate (R02740, EC 5.3.1.9). Catalysed by glucose-6-phosphate isomerase: pgi; glucose-6-phosphate isomerase, archaeal: CFSAN001921_03330.
* Pyruvate <=> Phosphoenolpyruvate. ATP + Pyruvate + H2O <=> AMP + Phosphoenolpyruvate + Orthophosphate (R00199, EC 2.7.9.2). Catalysed by pyruvate, water dikinase: CFSAN001921_10410.
* Acetate => Acetyl-CoA. ATP + Acetate + CoA <=> AMP + Diphosphate + Acetyl-CoA (R00235, EC 6.2.1.1). Catalysed by acetyl-CoA synthetase: CFSAN001921_19040.
* Acetaldehyde <=> Acetate. Acetaldehyde + NADP+ + H2O <=> Acetate + NADPH + H+ (R00711, EC 1.2.1.-). Catalysed by aldehyde dehydrogenase: CFSAN001921_22045.
* Ethanol <=> Acetaldehyde. Ethanol + NADP+ <=> Acetaldehyde + NADPH + H+ (R00746, EC 1.1.1.2). Catalysed by alcohol/geraniol dehydrogenase (NADP+): CFSAN001921_18000.
* Ethanol <=> Acetaldehyde. Ethanol + NAD+ <=> Acetaldehyde + NADH + H+ (R00754, EC 1.1.1.1). Catalysed by alcohol dehydrogenase: CFSAN001921_20205; S-(hydroxymethyl)glutathione dehydrogenase / alcohol dehydrogenase: CFSAN001921_08965; alcohol dehydrogenase: CFSAN001921_04460; acetaldehyde dehydrogenase / alcohol dehydrogenase: CFSAN001921_08340; alcohol dehydrogenase, propanol-preferring: adhP (CFSAN001921_09270).
* D-Glucose 1-phosphate => alpha-D-Glucose. D-Glucose 1-phosphate + H2O <=> alpha-D-Glucose + Orthophosphate (R00947, EC 3.1.3.10). Catalysed by glucose-1-phosphatase: CFSAN001921_11595; glucose-1-phosphatase: CFSAN001921_20310.
* D-Glucose 1-phosphate <=> alpha-D-Glucose 6-phosphate (R00959, EC 5.4.2.2). Catalysed by phosphoglucomutase: CFSAN001921_13540.
* D-Glucose => alpha-D-Glucose 6-phosphate. Protein N(pi)-phospho-L-histidine + D-Glucose <=> Protein histidine + alpha-D-Glucose 6-phosphate (R02738, EC 2.7.1.199). Catalysed by sugar PTS system EIIA component: CFSAN001921_04600; glucose PTS system EIICB or EIICBA component: CFSAN001921_11160; glucose PTS system EIICBA or EIICB component: CFSAN001921_03325.
* Salicin => Salicin 6-phosphate. Protein N(pi)-phospho-L-histidine + Salicin <=> Protein histidine + Salicin 6-phosphate (R04394, EC 2.7.1.-). Catalysed by sugar PTS system EIIA component: CFSAN001921_04600.
* Salicin 6-phosphate => beta-D-Glucose 6-phosphate. Salicin 6-phosphate + H2O <=> Salicyl alcohol + beta-D-Glucose 6-phosphate (R05134, EC 3.2.1.86). Catalysed by 6-phospho-beta-glucosidase: CFSAN001921_10575; 6-phospho-beta-glucosidase: CFSAN001921_21570, CFSAN001921_01780.
* Arbutin => Arbutin 6-phosphate. Protein N(pi)-phospho-L-histidine + Arbutin <=> Protein histidine + Arbutin 6-phosphate (R05132, EC 2.7.1.-). Catalysed by sugar PTS system EIIA component: CFSAN001921_04600.
* Arbutin 6-phosphate => beta-D-Glucose 6-phosphate. Arbutin 6-phosphate + H2O <=> Hydroquinone + beta-D-Glucose 6-phosphate (R05133, EC 3.2.1.86). Catalysed by 6-phospho-beta-glucosidase: CFSAN001921_10575; 6-phospho-beta-glucosidase: CFSAN001921_21570, CFSAN001921_01780.

## Compounds on the reference map, across all species
Pyruvate; Acetyl-CoA; D-Glucose; Acetate; Oxaloacetate; Thiamin diphosphate; Phosphoenolpyruvate; Acetaldehyde; D-Fructose 6-phosphate; D-Glucose 1-phosphate; Glycerone phosphate; D-Glyceraldehyde 3-phosphate; (S)-Lactate; 3-Phospho-D-glycerate; beta-D-Glucose; 3-Phospho-D-glyceroyl phosphate; alpha-D-Glucose; D-Fructose 1,6-bisphosphate; Ethanol; 2-Phospho-D-glycerate; alpha-D-Glucose 6-phosphate; 2,3-Bisphospho-D-glycerate; beta-D-Glucose 6-phosphate; Salicin; 2-(alpha-Hydroxyethyl)thiamine diphosphate; Arbutin; Arbutin 6-phosphate; Salicin 6-phosphate; Enzyme N6-(lipoyl)lysine; Enzyme N6-(dihydrolipoyl)lysine; [Dihydrolipoyllysine-residue acetyltransferase] S-acetyldihydrolipoyllysine

This pathway is Glycolysis / Gluconeogenesis - Salmonella enterica subsp. enterica serovar Typhimurium var. 5- CFSAN001921.
KEGG pathway setc00010
Class: Metabolism > Carbohydrate metabolism

Glycolysis is the process of converting glucose into pyruvate and generating small amounts of ATP (energy) and NADH (reducing power). It is a central pathway that produces important precursor metabolites: six-carbon compounds of glucose-6P and fructose-6P and three-carbon compounds of glycerone-P, glyceraldehyde-3P, glycerate-3P, phosphoenolpyruvate, and pyruvate. Acetyl-CoA, another important precursor metabolite, is produced by oxidative decarboxylation of pyruvate. When the enzyme genes of this pathway are examined in completely sequenced genomes, the reaction steps of three-carbon compounds from glycerone-P to pyruvate form a conserved core module, which is found in almost all organisms and which sometimes contains operon structures in bacterial genomes. Gluconeogenesis is a synthesis pathway of glucose from noncarbohydrate precursors. It is essentially a reversal of glycolysis with minor variations of alternative paths.

## Modules complete in this genome
* Glycolysis, core module involving three-carbon compounds (M00002)
* Gluconeogenesis, oxaloacetate => fructose-6P (M00003)
* Glycolysis (Embden-Meyerhof pathway), glucose => pyruvate (M00001)
* Pyruvate oxidation, pyruvate => acetyl-CoA (M00307)

## Related pathways
* Citrate cycle (TCA cycle); Pentose phosphate pathway; Starch and sucrose metabolism; Pyruvate metabolism; Propanoate metabolism; Carbon fixation by Calvin cycle
